Fructose and mannose metabolism in Chloroherpeton thalassium ATCC 35110
Subsystem of KBase model GCF_000020525.1, a genome-scale metabolic model of Chloroherpeton thalassium ATCC 35110. It holds 5 reactions and 5 genes.
The model file names no subsystems; reactions are grouped by the subsystem or pathway that their identifiers have in BiGG, VMH, KEGG or MetaCyc, so a group may be only a fragment of its pathway.

1. GDP-L-fucose:NADP+ 4-oxidoreductase (3,5-epimerizing) (rxn03962_c0), EC 1.1.1.271
   NADP + GDP-L-fucose <=> NADPH + H+ + GDP-4-dehydro-D-rhamnose  (cytosol)
   Genes: CTHA_RS10820
   KEGG R05692

2. D-Mannose 6-phosphate 1,6-phosphomutase (rxn01329_c0), EC 5.4.2.8
   D-mannose-6-phosphate <=> D-Mannose1-phosphate  (cytosol)
   Genes: CTHA_RS02690 and CTHA_RS03005
   KEGG R01818

3. GTP:alpha-D-mannose-1-phosphate guanylyltransferase (rxn00641_c0), EC 2.7.7.13
   GTP + D-Mannose1-phosphate <=> PPi + GDP-mannose  (cytosol)
   Genes: CTHA_RS02690
   KEGG R00885

4. GDP-mannose 4,6-hydro-lyase (GDP-4-dehydro-6-deoxy-D-mannose-forming) (rxn00642_c0), EC 4.2.1.47
   GDP-mannose => H2O + GDP-4-dehydro-D-rhamnose  (cytosol)
   Genes: CTHA_RS10815
   KEGG R00888

5. GDP:D-mannose-1-phosphate guanylyltransferase (rxn00640_c0), EC 2.7.7.22
   GDP + D-Mannose1-phosphate <=> Phosphate + GDP-mannose  (cytosol)
   Genes: CTHA_RS09490
   KEGG R00883